Pathway: Metabolic pathways - Nitrospirillum viridazoti (part 4 of 9)
KEGG pathway nao01100
Organism: Nitrospirillum viridazoti (Prokaryotes > Bacteria > Alphaproteobacteria > Nitrospirillum)
Derived from the reference map by orthology, which does not show that the pathway is active here.

## Cobalamin biosynthesis, aerobic, uroporphyrinogen III => precorrin 2 => cobyrinate a,c-diamide (module M00925, partly present)
11) Hydrogenobyrinate a,c diamide <=> Cob(II)yrinate a,c diamide. Hydrogenobyrinate a,c diamide + Cobalt ion + ATP + H2O <=> Cob(II)yrinate a,c diamide + Orthophosphate + ADP + H+ (R05227, EC 6.6.1.2). Catalysed by cobaltochelatase CobN: cobN (Y958_29300); cobaltochelatase CobS: cobS (Y958_01120); cobaltochelatase CobT: cobT (Y958_01115).

## KDO2-lipid A biosynthesis, Raetz pathway, LpxL-LpxM type (module M00060, partly present)
1) UDP-N-acetyl-alpha-D-glucosamine <=> UDP-3-O-(3-hydroxytetradecanoyl)-N-acetylglucosamine. (3R)-3-Hydroxytetradecanoyl-[acyl-carrier protein] + UDP-N-acetyl-alpha-D-glucosamine <=> Acyl-carrier protein + UDP-3-O-(3-hydroxytetradecanoyl)-N-acetylglucosamine (R04567, EC 2.3.1.129). Catalysed by UDP-N-acetylglucosamine acyltransferase: Y958_08070.
2) UDP-3-O-(3-hydroxytetradecanoyl)-N-acetylglucosamine <=> UDP-3-O-(3-hydroxytetradecanoyl)-D-glucosamine. UDP-3-O-(3-hydroxytetradecanoyl)-N-acetylglucosamine + H2O <=> UDP-3-O-(3-hydroxytetradecanoyl)-D-glucosamine + Acetate (R04587, EC 3.5.1.108). Catalysed by UDP-3-O-[3-hydroxymyristoyl] N-acetylglucosamine deacetylase: Y958_10050.
3) UDP-3-O-(3-hydroxytetradecanoyl)-D-glucosamine <=> UDP-2,3-bis(3-hydroxytetradecanoyl)glucosamine. UDP-3-O-(3-hydroxytetradecanoyl)-D-glucosamine + (3R)-3-Hydroxytetradecanoyl-[acyl-carrier protein] <=> UDP-2,3-bis(3-hydroxytetradecanoyl)glucosamine + Acyl-carrier protein (R04550, EC 2.3.1.191). Catalysed by UDP-3-O-[3-hydroxymyristoyl] glucosamine N-acyltransferase: lpxD (Y958_08080).
4) UDP-2,3-bis(3-hydroxytetradecanoyl)glucosamine <=> Lipid X. UDP-2,3-bis(3-hydroxytetradecanoyl)glucosamine + H2O <=> UMP + Lipid X (R04549, EC 3.6.1.54). Catalysed by UDP-2,3-diacylglucosamine hydrolase: Y958_08065.
5) UDP-2,3-bis(3-hydroxytetradecanoyl)glucosamine + Lipid X <=> Lipid A disaccharide. UDP-2,3-bis(3-hydroxytetradecanoyl)glucosamine + Lipid X <=> UDP + Lipid A disaccharide (R04606, EC 2.4.1.182). Catalysed by lipid-A-disaccharide synthase: Y958_08060.
6) Lipid A disaccharide <=> 2,3,2'3'-Tetrakis(3-hydroxytetradecanoyl)-D-glucosaminyl-1,6-beta-D-glucosamine 1,4'-bisphosphate. ATP + Lipid A disaccharide <=> ADP + 2,3,2'3'-Tetrakis(3-hydroxytetradecanoyl)-D-glucosaminyl-1,6-beta-D-glucosamine 1,4'-bisphosphate (R04657, EC 2.7.1.130). Catalysed by tetraacyldisaccharide 4'-kinase: Y958_11240.
7) 2,3,2'3'-Tetrakis(3-hydroxytetradecanoyl)-D-glucosaminyl-1,6-beta-D-glucosamine 1,4'-bisphosphate <=> 3-Deoxy-D-manno-octulosonyl-lipid IV(A). 2,3,2'3'-Tetrakis(3-hydroxytetradecanoyl)-D-glucosaminyl-1,6-beta-D-glucosamine 1,4'-bisphosphate + CMP-3-deoxy-D-manno-octulosonate <=> 3-Deoxy-D-manno-octulosonyl-lipid IV(A) + CMP (R04658, EC 2.4.99.12). Catalysed by 3-deoxy-D-manno-octulosonic-acid transferase: Y958_11235.
8) 3-Deoxy-D-manno-octulosonyl-lipid IV(A) <=> KDO2-lipid IVA. 3-Deoxy-D-manno-octulosonyl-lipid IV(A) + CMP-3-deoxy-D-manno-octulosonate <=> KDO2-lipid IVA + CMP (R05074, EC 2.4.99.13). Catalysed by 3-deoxy-D-manno-octulosonic-acid transferase: Y958_11235.
9) KDO2-lipid IVA <=> Lauroyl-KDO2-lipid IV(A). Dodecanoyl-[acyl-carrier protein] + KDO2-lipid IVA <=> Lauroyl-KDO2-lipid IV(A) + Acyl-carrier protein (R05146, EC 2.3.1.241). Catalysed by Kdo2-lipid IVA lauroyltransferase/acyltransferase: Y958_11245, Y958_11250.
10) Lauroyl-KDO2-lipid IV(A) <=> KDO2-lipid A. Reaction R05075. No gene is listed for this step.

## Pentose phosphate pathway (Pentose phosphate cycle) (module M00004, partly present)
1) beta-D-Glucose 6-phosphate <=> D-Glucono-1,5-lactone 6-phosphate. beta-D-Glucose 6-phosphate + NADP+ <=> D-Glucono-1,5-lactone 6-phosphate + NADPH + H+ (R02736, EC 1.1.1.363, 1.1.1.49). Catalysed by glucose-6-phosphate 1-dehydrogenase: zwf (Y958_18505). Alternatively: beta-D-Glucose 6-phosphate + NAD+ <=> D-Glucono-1,5-lactone 6-phosphate + NADH + H+ (R10907, EC 1.1.1.363). Catalysed by glucose-6-phosphate 1-dehydrogenase: zwf.
2) D-Glucono-1,5-lactone 6-phosphate <=> 6-Phospho-D-gluconate. Reaction R02035. No gene is listed for this step.
3) 6-Phospho-D-gluconate <=> D-Ribulose 5-phosphate. Reaction R01528 or R10221. No gene is listed for this step.
4) D-Ribulose 5-phosphate <=> D-Xylulose 5-phosphate. Reaction R01529 (Y958_02290, Y958_13930), as in step 13 of module M00165.
5) From the product of step 3: D-Ribulose 5-phosphate <=> D-Ribose 5-phosphate. Reaction R01056 (rpiB), as in step 12 of module M00165.
6) D-Ribose 5-phosphate + D-Xylulose 5-phosphate <=> Sedoheptulose 7-phosphate + D-Glyceraldehyde 3-phosphate. Reaction R01641 (tkt), as in step 11 of module M00165.
7) Sedoheptulose 7-phosphate + D-Glyceraldehyde 3-phosphate <=> D-Erythrose 4-phosphate + D-Fructose 6-phosphate. Reaction R08575 (fsa), as in step 9 of module M00165.
8) D-Erythrose 4-phosphate + D-Xylulose 5-phosphate <=> D-Fructose 6-phosphate + D-Glyceraldehyde 3-phosphate. Reaction R01067 (tkt), as in step 7 of module M00165.
9) D-Fructose 6-phosphate <=> alpha-D-Glucose 6-phosphate. Reaction R13199 (Y958_03350), as in step 2 of module M00001.
10) alpha-D-Glucose 6-phosphate <=> beta-D-Glucose 6-phosphate (R02739, EC 5.3.1.9). Catalysed by glucose-6-phosphate isomerase: Y958_03350.

## Heme biosynthesis, plants and bacteria, glutamate => heme (module M00121, partly present)
1) L-Glutamate <=> L-Glutamyl-tRNA(Glu). tRNA(Glu) + L-Glutamate + ATP <=> L-Glutamyl-tRNA(Glu) + Diphosphate + AMP (R05578, EC 6.1.1.17). Catalysed by glutamyl-tRNA synthetase: Y958_06425, Y958_08030.
2) L-Glutamyl-tRNA(Glu) <=> (S)-4-Amino-5-oxopentanoate. Reaction R04109. No gene is listed for this step.
3) (S)-4-Amino-5-oxopentanoate <=> 5-Aminolevulinate. Reaction R02272. No gene is listed for this step.
4) 5-Aminolevulinate <=> Porphobilinogen. 2 5-Aminolevulinate <=> Porphobilinogen + 2 H2O (R00036, EC 4.2.1.24). Catalysed by porphobilinogen synthase: Y958_07125.
5) Porphobilinogen <=> Hydroxymethylbilane. 4 Porphobilinogen + H2O <=> Hydroxymethylbilane + 4 Ammonia (R00084, EC 2.5.1.61). Catalysed by hydroxymethylbilane synthase: Y958_02130.
6) Hydroxymethylbilane <=> Uroporphyrinogen III. Hydroxymethylbilane <=> Uroporphyrinogen III + H2O (R03165, EC 4.2.1.75). Catalysed by uroporphyrinogen-III synthase: Y958_02135.
7) Uroporphyrinogen III <=> Coproporphyrinogen III. Uroporphyrinogen III <=> Coproporphyrinogen III + 4 CO2 (R03197, EC 4.1.1.37). Catalysed by uroporphyrinogen decarboxylase: Y958_00190.
8) Coproporphyrinogen III <=> Protoporphyrinogen IX. Coproporphyrinogen III + Oxygen <=> Protoporphyrinogen IX + 2 CO2 + 2 H2O (R03220, EC 1.3.3.3). Catalysed by coproporphyrinogen III oxidase: Y958_10250. Alternatively: Coproporphyrinogen III + 2 S-Adenosyl-L-methionine <=> Protoporphyrinogen IX + 2 CO2 + 2 L-Methionine + 2 5'-Deoxyadenosine (R06895, EC 1.3.98.3). Catalysed by oxygen-independent coproporphyrinogen III oxidase: hemN (Y958_11130).
9) Protoporphyrinogen IX <=> Protoporphyrin. Protoporphyrinogen IX + 3 Acceptor <=> Protoporphyrin + 3 Reduced acceptor (R12605, EC 1.3.99.-). Catalysed by protoporphyrinogen IX oxidase: Y958_00180, Y958_01485.
10) Protoporphyrin <=> Heme. Protoporphyrin + Fe2+ <=> Heme + 2 H+ (R00310, EC 4.98.1.1). Catalysed by protoporphyrin/coproporphyrin ferrochelatase: Y958_00185.

## Riboflavin biosynthesis, plants and bacteria, GTP => riboflavin/FMN/FAD (module M00125, partly present)
1) GTP <=> 2,5-Diamino-6-(5-phospho-D-ribosylamino)pyrimidin-4(3H)-one. GTP + 4 H2O <=> Formate + 2,5-Diamino-6-(5-phospho-D-ribosylamino)pyrimidin-4(3H)-one + 2 Orthophosphate (R00425, EC 3.5.4.25). Catalysed by GTP cyclohydrolase II: ribA (Y958_13500); 3,4-dihydroxy 2-butanone 4-phosphate synthase / GTP cyclohydrolase II: ribB (Y958_07175).
2) 2,5-Diamino-6-(5-phospho-D-ribosylamino)pyrimidin-4(3H)-one <=> 5-Amino-6-(5'-phosphoribosylamino)uracil. 2,5-Diamino-6-(5-phospho-D-ribosylamino)pyrimidin-4(3H)-one + H2O <=> 5-Amino-6-(5'-phosphoribosylamino)uracil + Ammonia (R03459, EC 3.5.4.26). Catalysed by diaminohydroxyphosphoribosylaminopyrimidine deaminase / 5-amino-6-(5-phosphoribosylamino)uracil reductase: ribD (Y958_07165).
3) 5-Amino-6-(5'-phosphoribosylamino)uracil <=> 5-Amino-6-(5'-phospho-D-ribitylamino)uracil. 5-Amino-6-(5'-phospho-D-ribitylamino)uracil + NADP+ <=> 5-Amino-6-(5'-phosphoribosylamino)uracil + NADPH + H+ (R03458, EC 1.1.1.193). Catalysed by diaminohydroxyphosphoribosylaminopyrimidine deaminase / 5-amino-6-(5-phosphoribosylamino)uracil reductase: ribD.
4) 5-Amino-6-(5'-phospho-D-ribitylamino)uracil <=> 5-Amino-6-(1-D-ribitylamino)uracil. Reaction R07280. No gene is listed for this step.
5) New starting compound: D-Ribulose 5-phosphate <=> L-3,4-Dihydroxybutan-2-one 4-phosphate. D-Ribulose 5-phosphate <=> L-3,4-Dihydroxybutan-2-one 4-phosphate + Formate (R07281, EC 4.1.99.12). Catalysed by 3,4-dihydroxy 2-butanone 4-phosphate synthase: ribB (Y958_21820); 3,4-dihydroxy 2-butanone 4-phosphate synthase / GTP cyclohydrolase II: ribB.
6) 5-Amino-6-(1-D-ribitylamino)uracil + L-3,4-Dihydroxybutan-2-one 4-phosphate <=> 6,7-Dimethyl-8-(D-ribityl)lumazine. 5-Amino-6-(1-D-ribitylamino)uracil + L-3,4-Dihydroxybutan-2-one 4-phosphate <=> 6,7-Dimethyl-8-(D-ribityl)lumazine + 2 H2O + Orthophosphate (R04457, EC 2.5.1.78). Catalysed by 6,7-dimethyl-8-ribityllumazine synthase: ribH (Y958_07180), Y958_16520.
7) 6,7-Dimethyl-8-(D-ribityl)lumazine <=> Riboflavin. 2 6,7-Dimethyl-8-(D-ribityl)lumazine <=> Riboflavin + 5-Amino-6-(1-D-ribitylamino)uracil (R00066, EC 2.5.1.9). Catalysed by riboflavin synthase: Y958_07170.
8) Riboflavin <=> FMN. ATP + Riboflavin <=> ADP + FMN (R00549, EC 2.7.1.26). Catalysed by riboflavin kinase / FMN adenylyltransferase: ribF (Y958_03305).
9) FMN <=> FAD. ATP + FMN <=> Diphosphate + FAD (R00161, EC 2.7.7.2). Catalysed by riboflavin kinase / FMN adenylyltransferase: ribF.

## C5 isoprenoid biosynthesis, non-mevalonate pathway (module M00096, partly present)
1) D-Glyceraldehyde 3-phosphate + Pyruvate <=> 1-Deoxy-D-xylulose 5-phosphate. Pyruvate + D-Glyceraldehyde 3-phosphate <=> 1-Deoxy-D-xylulose 5-phosphate + CO2 (R05636, EC 2.2.1.7). Catalysed by 1-deoxy-D-xylulose-5-phosphate synthase: Y958_03585, Y958_22585.
2) 1-Deoxy-D-xylulose 5-phosphate <=> 2-C-Methyl-D-erythritol 4-phosphate. 2-C-Methyl-D-erythritol 4-phosphate + NADP+ <=> 1-Deoxy-D-xylulose 5-phosphate + NADPH + H+ (R05688, EC 1.1.1.267). Catalysed by 1-deoxy-D-xylulose-5-phosphate reductoisomerase: Y958_08100.
3) 2-C-Methyl-D-erythritol 4-phosphate <=> 4-(Cytidine 5'-diphospho)-2-C-methyl-D-erythritol. 2-C-Methyl-D-erythritol 4-phosphate + CTP <=> 4-(Cytidine 5'-diphospho)-2-C-methyl-D-erythritol + Diphosphate (R05633, EC 2.7.7.60). Catalysed by 2-C-methyl-D-erythritol 4-phosphate cytidylyltransferase / 2-C-methyl-D-erythritol 2,4-cyclodiphosphate synthase: ispDF (Y958_07825).
4) 4-(Cytidine 5'-diphospho)-2-C-methyl-D-erythritol <=> 2-Phospho-4-(cytidine 5'-diphospho)-2-C-methyl-D-erythritol. 4-(Cytidine 5'-diphospho)-2-C-methyl-D-erythritol + ATP <=> 2-Phospho-4-(cytidine 5'-diphospho)-2-C-methyl-D-erythritol + ADP (R05634, EC 2.7.1.148). Catalysed by 4-diphosphocytidyl-2-C-methyl-D-erythritol kinase: Y958_10340.
5) 2-Phospho-4-(cytidine 5'-diphospho)-2-C-methyl-D-erythritol <=> 2-C-Methyl-D-erythritol 2,4-cyclodiphosphate. 2-Phospho-4-(cytidine 5'-diphospho)-2-C-methyl-D-erythritol <=> 2-C-Methyl-D-erythritol 2,4-cyclodiphosphate + CMP (R05637, EC 4.6.1.12). Catalysed by 2-C-methyl-D-erythritol 4-phosphate cytidylyltransferase / 2-C-methyl-D-erythritol 2,4-cyclodiphosphate synthase: ispDF.
6) 2-C-Methyl-D-erythritol 2,4-cyclodiphosphate <=> 1-Hydroxy-2-methyl-2-butenyl 4-diphosphate. 2-C-Methyl-D-erythritol 2,4-cyclodiphosphate + 2 Reduced ferredoxin <=> 1-Hydroxy-2-methyl-2-butenyl 4-diphosphate + H2O + 2 Oxidized ferredoxin (R08689, EC 1.17.7.1). Catalysed by (E)-4-hydroxy-3-methylbut-2-enyl-diphosphate synthase: Y958_01550. Alternatively: 1-Hydroxy-2-methyl-2-butenyl 4-diphosphate + H2O + Oxidized flavodoxin <=> 2-C-Methyl-D-erythritol 2,4-cyclodiphosphate + Reduced flavodoxin (R10859, EC 1.17.7.3). Catalysed by (E)-4-hydroxy-3-methylbut-2-enyl-diphosphate synthase: Y958_01550.
7) 1-Hydroxy-2-methyl-2-butenyl 4-diphosphate <=> Isopentenyl diphosphate. 1-Hydroxy-2-methyl-2-butenyl 4-diphosphate + 2 Reduced ferredoxin + 2 H+ <=> Isopentenyl diphosphate + 2 Oxidized ferredoxin + H2O (R05884, EC 1.17.7.4). Catalysed by 4-hydroxy-3-methylbut-2-en-1-yl diphosphate reductase: Y958_10555, Y958_22655.
8) Isopentenyl diphosphate <=> Dimethylallyl diphosphate. Reaction R01123. No gene is listed for this step.

## Pimeloyl-ACP biosynthesis, BioC-BioH pathway, malonyl-ACP => pimeloyl-ACP (module M00572, partly present)
1) Malonyl-[acyl-carrier protein] <=> Malonyl-[acp] methyl ester. Reaction R09543. No gene is listed for this step.
2) Malonyl-[acp] methyl ester <=> 3-Ketoglutaryl-[acp] methyl ester. Malonyl-[acp] methyl ester + Malonyl-[acyl-carrier protein] <=> 3-Ketoglutaryl-[acp] methyl ester + CO2 + Acyl-carrier protein (R10115, EC 2.3.1.179). Catalysed by 3-oxoacyl-[acyl-carrier-protein] synthase II: fabF.
3) 3-Ketoglutaryl-[acp] methyl ester <=> 3-Hydroxyglutaryl-[acp] methyl ester. 3-Ketoglutaryl-[acp] methyl ester + NADPH + H+ <=> 3-Hydroxyglutaryl-[acp] methyl ester + NADP+ (R10116, EC 1.1.1.100). Catalysed by 3-oxoacyl-[acyl-carrier protein] reductase: Y958_12195, Y958_13640, Y958_18280, Y958_21465, Y958_22155, Y958_26175, Y958_28900.
4) 3-Hydroxyglutaryl-[acp] methyl ester <=> Enoylglutaryl-[acp] methyl ester. 3-Hydroxyglutaryl-[acp] methyl ester <=> Enoylglutaryl-[acp] methyl ester + H2O (R10117, EC 4.2.1.59). Catalysed by 3-hydroxyacyl-[acyl-carrier-protein] dehydratase: fabZ.
5) Enoylglutaryl-[acp] methyl ester <=> Glutaryl-[acp] methyl ester. Enoylglutaryl-[acp] methyl ester + NADPH + H+ <=> Glutaryl-[acp] methyl ester + NADP+ (R10118, EC 1.3.1.10). Catalysed by enoyl-[acyl-carrier protein] reductase I: Y958_03630, Y958_15920.
6) Glutaryl-[acp] methyl ester <=> 3-Ketopimeloyl-[acp] methyl ester. Glutaryl-[acp] methyl ester + Malonyl-[acyl-carrier protein] <=> 3-Ketopimeloyl-[acp] methyl ester + CO2 + Acyl-carrier protein (R10119, EC 2.3.1.179). Catalysed by 3-oxoacyl-[acyl-carrier-protein] synthase II: fabF.
7) 3-Ketopimeloyl-[acp] methyl ester <=> 3-Hydroxypimeloyl-[acp] methyl ester. 3-Ketopimeloyl-[acp] methyl ester + NADPH + H+ <=> 3-Hydroxypimeloyl-[acp] methyl ester + NADP+ (R10120, EC 1.1.1.100). Catalysed by 3-oxoacyl-[acyl-carrier protein] reductase: Y958_12195, Y958_13640, Y958_18280, Y958_21465, Y958_22155, Y958_26175, Y958_28900.
8) 3-Hydroxypimeloyl-[acp] methyl ester <=> Enoylpimeloyl-[acp] methyl ester. 3-Hydroxypimeloyl-[acp] methyl ester <=> Enoylpimeloyl-[acp] methyl ester + H2O (R10121, EC 4.2.1.59). Catalysed by 3-hydroxyacyl-[acyl-carrier-protein] dehydratase: fabZ.
9) Enoylpimeloyl-[acp] methyl ester <=> Pimeloyl-[acyl-carrier protein] methyl ester. Enoylpimeloyl-[acp] methyl ester + NADPH + H+ <=> Pimeloyl-[acyl-carrier protein] methyl ester + NADP+ (R10122, EC 1.3.1.10). Catalysed by enoyl-[acyl-carrier protein] reductase I: Y958_03630, Y958_15920.
10) Pimeloyl-[acyl-carrier protein] methyl ester <=> Pimeloyl-[acyl-carrier protein]. Reaction R09725. No gene is listed for this step.

## Ubiquinone biosynthesis, prokaryotes, chorismate (+ polyprenyl-PP) => ubiquinol (module M00117, partly present)
1) Chorismate <=> 4-Hydroxybenzoate. Reaction R01302. No gene is listed for this step.
2) 4-Hydroxybenzoate + all-trans-Polyprenyl diphosphate <=> 4-Hydroxy-3-polyprenylbenzoate. all-trans-Polyprenyl diphosphate + 4-Hydroxybenzoate <=> 4-Hydroxy-3-polyprenylbenzoate + Diphosphate (R05000, EC 2.5.1.39). Catalysed by 4-hydroxybenzoate polyprenyltransferase: Y958_10710.
3) 4-Hydroxy-3-polyprenylbenzoate <=> 2-Polyprenylphenol. 2-Polyprenylphenol + CO2 <=> 4-Hydroxy-3-polyprenylbenzoate (R04985, EC 4.1.1.98). Catalysed by 4-hydroxy-3-polyprenylbenzoate decarboxylase: Y958_10720; flavin prenyltransferase: Y958_09845.
4) 2-Polyprenylphenol <=> 2-Polyprenyl-6-hydroxyphenol. Reaction R08768. No gene is listed for this step.
5) 2-Polyprenyl-6-hydroxyphenol <=> 2-Polyprenyl-6-methoxyphenol. 2-Polyprenyl-6-hydroxyphenol + S-Adenosyl-L-methionine <=> 2-Polyprenyl-6-methoxyphenol + S-Adenosyl-L-homocysteine (R08769, EC 2.1.1.222). Catalysed by 2-polyprenyl-6-hydroxyphenyl methylase / 3-demethylubiquinone-9 3-methyltransferase: Y958_01585.
6) 2-Polyprenyl-6-methoxyphenol <=> 2-Methoxy-6-all-trans-polyprenyl-1,4-benzoquinol. 2-Polyprenyl-6-methoxyphenol + Oxygen <=> 2-Methoxy-6-all-trans-polyprenyl-1,4-benzoquinol + H2O (R12658, EC 1.14.13.-). Catalysed by 2-octaprenyl-6-methoxyphenol hydroxylase: Y958_00370.
7) 2-Methoxy-6-all-trans-polyprenyl-1,4-benzoquinol <=> 5-Methoxy-2-methyl-3-(all-trans-polyprenyl)benzene-1,4-diol. S-Adenosyl-L-methionine + 2-Methoxy-6-all-trans-polyprenyl-1,4-benzoquinol <=> S-Adenosyl-L-homocysteine + 5-Methoxy-2-methyl-3-(all-trans-polyprenyl)benzene-1,4-diol (R09737, EC 2.1.1.201). Catalysed by demethylmenaquinone methyltransferase / 2-methoxy-6-polyprenyl-1,4-benzoquinol methylase: ubiE (Y958_01185).
8) 5-Methoxy-2-methyl-3-(all-trans-polyprenyl)benzene-1,4-diol <=> 3-Demethylubiquinol. 5-Methoxy-2-methyl-3-(all-trans-polyprenyl)benzene-1,4-diol + Reduced acceptor + Oxygen <=> 3-Demethylubiquinol + Acceptor + H2O (R12067, EC 1.14.99.60). Catalysed by 3-demethoxyubiquinol 3-hydroxylase: Y958_02460.
9) 3-Demethylubiquinol <=> Ubiquinol. S-Adenosyl-L-methionine + 3-Demethylubiquinol <=> S-Adenosyl-L-homocysteine + Ubiquinol (R12657, EC 2.1.1.64). Catalysed by 2-polyprenyl-6-hydroxyphenyl methylase / 3-demethylubiquinone-9 3-methyltransferase: Y958_01585.

## Methionine biosynthesis, aspartate => homoserine => methionine (module M00017, partly present)
1) L-Aspartate <=> 4-Phospho-L-aspartate. Reaction R00480 (Y958_01580), as in step 1 of module M00016.
2) 4-Phospho-L-aspartate <=> L-Aspartate 4-semialdehyde. Reaction R02291 (Y958_01175, Y958_10870), as in step 2 of module M00016.
3) L-Aspartate 4-semialdehyde <=> L-Homoserine. Reaction R01773 (Y958_14470), as in step 3 of module M00018. Alternatively: Reaction R01775 (Y958_14470), as in step 3 of module M00018.
4) L-Homoserine <=> O-Succinyl-L-homoserine. Succinyl-CoA + L-Homoserine <=> CoA + O-Succinyl-L-homoserine (R01777, EC 2.3.1.46). Catalysed by homoserine O-acetyltransferase/O-succinyltransferase: Y958_11325, Y958_11950, Y958_20880.
5) O-Succinyl-L-homoserine <=> L-Cystathionine. Reaction R03260. No gene is listed for this step.
6) From the product of step 3: L-Homoserine <=> O-Phospho-L-homoserine. Reaction R01771 (Y958_10575), as in step 4 of module M00018.
7) O-Phospho-L-homoserine <=> L-Cystathionine. Reaction R13363. No gene is listed for this step.
8) L-Cystathionine <=> L-Homocysteine. L-Cystathionine + H2O <=> L-Homocysteine + Ammonia + Pyruvate (R01286, EC 4.4.1.13). Catalysed by cysteine-S-conjugate beta-lyase: metC (Y958_19275), metC (Y958_23915).
9) L-Homocysteine <=> L-Methionine. Reaction R00946 or R04405. No gene is listed for this step.

## Lysine degradation, bacteria, L-lysine => glutarate => succinate/acetyl-CoA (module M00957, partly present)
1) L-Lysine <=> 5-Aminopentanamide. Reaction R00449. No gene is listed for this step.
2) 5-Aminopentanamide <=> 5-Aminopentanoate. Reaction R02273. No gene is listed for this step.
3) 5-Aminopentanoate <=> 5-Oxopentanoate. 5-Aminopentanoate + 2-Oxoglutarate <=> 5-Oxopentanoate + L-Glutamate (R02274, EC 2.6.1.48). Catalysed by 4-aminobutyrate aminotransferase / (S)-3-amino-2-methylpropionate transaminase / 5-aminovalerate transaminase: gabT (Y958_14990).
4) 5-Oxopentanoate <=> Glutarate. 5-Oxopentanoate + NAD+ + H2O <=> Glutarate + NADH + H+ (R02401, EC 1.2.1.20). Catalysed by succinate-semialdehyde dehydrogenase / glutarate-semialdehyde dehydrogenase: Y958_06575, gabD (Y958_14985), gabD (Y958_15090), gabD (Y958_15385), gabD (Y958_18510), gabD (Y958_26550).
5) Glutarate + 2-Oxoglutarate <=> (S)-2-Hydroxyglutarate + Succinate. Reaction R12216. No gene is listed for this step.
6) (S)-2-Hydroxyglutarate <=> 2-Oxoglutarate. Reaction R12217. No gene is listed for this step.
7) From the product of step 4: Glutarate <=> Glutaryl-CoA. Glutarate + Succinyl-CoA <=> Glutaryl-CoA + Succinate (R13035, EC 2.8.3.-). Catalysed by glutaryl-CoA transferase: Y958_17175.
8) Glutaryl-CoA <=> Crotonoyl-CoA. Glutaryl-CoA + Electron-transferring flavoprotein <=> Crotonoyl-CoA + Reduced electron-transferring flavoprotein + CO2 (R02488, EC 1.3.8.6). Catalysed by glutaryl-CoA dehydrogenase: Y958_13875.
9) Crotonoyl-CoA <=> (S)-3-Hydroxybutanoyl-CoA. Reaction R03026 (Y958_25815, Y958_20800, Y958_18470), as in step 26 of module M00087.
10) (S)-3-Hydroxybutanoyl-CoA <=> Acetoacetyl-CoA. Reaction R01975 (Y958_18470, Y958_02730, Y958_14360, Y958_14865, Y958_16430), as in step 27 of module M00087.
11) Acetoacetyl-CoA <=> Acetyl-CoA. Reaction R00238 (Y958_04340, Y958_11770, Y958_14600, Y958_14765, Y958_16425, Y958_02725), as in step 28 of module M00087.

## Ubiquinone biosynthesis, O2-independent, prokaryotes, chorismate (+ polyprenyl-PP) => ubiquinol (module M00989, partly present)
1) Chorismate <=> 4-Hydroxybenzoate. Reaction R01302. No gene is listed for this step.
2) 4-Hydroxybenzoate + all-trans-Polyprenyl diphosphate <=> 4-Hydroxy-3-polyprenylbenzoate. Reaction R05000 (Y958_10710), as in step 2 of module M00117.
3) 4-Hydroxy-3-polyprenylbenzoate <=> 2-Polyprenylphenol. Reaction R04985 (Y958_10720, Y958_09845), as in step 3 of module M00117.
4) 2-Polyprenylphenol <=> 2-Polyprenyl-6-hydroxyphenol. 2-Polyprenylphenol + Prephenate + Acceptor <=> 2-Polyprenyl-6-hydroxyphenol + Phenylpyruvate + CO2 + Reduced acceptor (R13439, EC 1.97.1.15). Catalysed by 2-(all-trans-polyprenyl)phenol 6-hydroxylase (prephenate) UbiU: Y958_29580; 2-(all-trans-polyprenyl)phenol 6-hydroxylase (prephenate) UbiV: Y958_29575.
5) 2-Polyprenyl-6-hydroxyphenol <=> 2-Polyprenyl-6-methoxyphenol. Reaction R08769 (Y958_01585), as in step 5 of module M00117.
6) 2-Polyprenyl-6-methoxyphenol <=> 2-Methoxy-6-all-trans-polyprenyl-1,4-benzoquinol. 2-Polyprenyl-6-methoxyphenol + Prephenate + Acceptor <=> 2-Methoxy-6-all-trans-polyprenyl-1,4-benzoquinol + Phenylpyruvate + CO2 + Reduced acceptor (R13440, EC 1.97.1.15). Catalysed by 2-(all-trans-polyprenyl)phenol 6-hydroxylase (prephenate) UbiU: Y958_29580; 2-(all-trans-polyprenyl)phenol 6-hydroxylase (prephenate) UbiV: Y958_29575.
7) 2-Methoxy-6-all-trans-polyprenyl-1,4-benzoquinol <=> 5-Methoxy-2-methyl-3-(all-trans-polyprenyl)benzene-1,4-diol. Reaction R09737 (ubiE), as in step 7 of module M00117.
8) 5-Methoxy-2-methyl-3-(all-trans-polyprenyl)benzene-1,4-diol <=> 3-Demethylubiquinol. 5-Methoxy-2-methyl-3-(all-trans-polyprenyl)benzene-1,4-diol + Prephenate + Acceptor <=> 3-Demethylubiquinol + Phenylpyruvate + CO2 + Reduced acceptor (R13441, EC 1.97.1.15). Catalysed by 2-(all-trans-polyprenyl)phenol 6-hydroxylase (prephenate) UbiU: Y958_29580; 2-(all-trans-polyprenyl)phenol 6-hydroxylase (prephenate) UbiV: Y958_29575.
9) 3-Demethylubiquinol <=> Ubiquinol. Reaction R12657 (Y958_01585), as in step 9 of module M00117.

## De novo pyrimidine biosynthesis, glutamine (+ PRPP) => UMP (module M00051, partly present)
1) L-Glutamine <=> Carbamoyl phosphate. Reaction R00575 (Y958_10450, Y958_10435), as in step 2 of module M00978.
2) Carbamoyl phosphate <=> N-Carbamoyl-L-aspartate. Carbamoyl phosphate + L-Aspartate <=> Orthophosphate + N-Carbamoyl-L-aspartate (R01397, EC 2.1.3.2). Catalysed by aspartate carbamoyltransferase catalytic subunit: Y958_18085.
3) N-Carbamoyl-L-aspartate <=> (S)-Dihydroorotate. (S)-Dihydroorotate + H2O <=> N-Carbamoyl-L-aspartate (R01993, EC 3.5.2.3). Catalysed by dihydroorotase: Y958_03275, Y958_18080, allB (Y958_23960).
4) (S)-Dihydroorotate <=> Orotate. (S)-Dihydroorotate + Quinone <=> Orotate + Hydroquinone (R01868, EC 1.3.5.2). Catalysed by dihydroorotate dehydrogenase: Y958_00875.
5) Orotate + 5-Phospho-alpha-D-ribose 1-diphosphate <=> Orotidine 5'-phosphate. Orotidine 5'-phosphate + Diphosphate <=> Orotate + 5-Phospho-alpha-D-ribose 1-diphosphate (R01870, EC 2.4.2.10). Catalysed by orotate phosphoribosyltransferase: Y958_03270.
6) Orotidine 5'-phosphate <=> UMP. Orotidine 5'-phosphate <=> UMP + CO2 (R00965, EC 4.1.1.23). Catalysed by orotidine-5'-phosphate decarboxylase: pyrF (Y958_13310).

## Xylene degradation, xylene => methylbenzoate (module M00537, partly present)
1) p-Xylene <=> 4-Methylbenzyl alcohol. Reaction R05288. No gene is listed for this step.
2) 4-Methylbenzyl alcohol <=> p-Tolualdehyde. 4-Methylbenzyl alcohol + NAD+ <=> p-Tolualdehyde + NADH + H+ (R05282, EC 1.1.1.90). Catalysed by aryl-alcohol dehydrogenase: Y958_29910.
3) p-Tolualdehyde <=> Toluate. p-Tolualdehyde + NADP+ + H2O <=> Toluate + NADPH + H+ (R05289, EC 1.2.1.28). Catalysed by benzaldehyde dehydrogenase (NAD): Y958_29915.
4) New starting compound: o-Xylene <=> 2-Methylbenzyl alcohol. Reaction R05442. No gene is listed for this step.
5) 2-Methylbenzyl alcohol <=> 2-Methylbenzaldehyde. 2-Methylbenzyl alcohol + NAD+ <=> 2-Methylbenzaldehyde + NADH + H+ (R05348, EC 1.1.1.90). Catalysed by aryl-alcohol dehydrogenase: Y958_29910.
6) 2-Methylbenzaldehyde <=> o-Toluate. 2-Methylbenzaldehyde + NADP+ + H2O <=> o-Toluate + NADPH + H+ (R05663, EC 1.2.1.28). Catalysed by benzaldehyde dehydrogenase (NAD): Y958_29915.
7) New starting compound: m-Xylene <=> 3-Methylbenzyl alcohol. Reaction R05443. No gene is listed for this step.
8) 3-Methylbenzyl alcohol <=> 3-Methylbenzaldehyde. 3-Methylbenzyl alcohol + NAD+ <=> 3-Methylbenzaldehyde + NADH + H+ (R05347, EC 1.1.1.90). Catalysed by aryl-alcohol dehydrogenase: Y958_29910.
9) 3-Methylbenzaldehyde <=> m-Methylbenzoate. 3-Methylbenzaldehyde + NADP+ + H2O <=> m-Methylbenzoate + NADPH + H+ (R05664, EC 1.2.1.28). Catalysed by benzaldehyde dehydrogenase (NAD): Y958_29915.

## Thiamine biosynthesis, prokaryotes, AIR (+ DXP/glycine) => TMP/TPP (module M00895, partly present)
1) Sulfur-carrier protein <=> Adenylyl-[sulfur-carrier protein]. Reaction R07459. No gene is listed for this step.
2) Adenylyl-[sulfur-carrier protein] <=> Thiocarboxy-[sulfur-carrier protein]. Reaction R07461. No gene is listed for this step.
3) New starting compound: Glycine <=> Iminoglycine. Glycine + Oxygen <=> Iminoglycine + Hydrogen peroxide (R07463, EC 1.4.3.19). Catalysed by glycine oxidase: thiO (Y958_12335).
4) 1-Deoxy-D-xylulose 5-phosphate + Iminoglycine + Thiocarboxy-[sulfur-carrier protein] <=> 2-[(2R,5Z)-2-Carboxy-4-methylthiazol-5(2H)-ylidene]ethyl phosphate. 1-Deoxy-D-xylulose 5-phosphate + Iminoglycine + Thiocarboxy-[sulfur-carrier protein] <=> 2-[(2R,5Z)-2-Carboxy-4-methylthiazol-5(2H)-ylidene]ethyl phosphate + Sulfur-carrier protein + 2 H2O (R10247, EC 2.8.1.10). Catalysed by thiazole synthase: thiG (Y958_12325).
5) 2-[(2R,5Z)-2-Carboxy-4-methylthiazol-5(2H)-ylidene]ethyl phosphate <=> 2-(2-Carboxy-4-methylthiazol-5-yl)ethyl phosphate. Reaction R09977. No gene is listed for this step.
6) New starting compound: Aminoimidazole ribotide <=> 4-Amino-2-methyl-5-(phosphooxymethyl)pyrimidine. Aminoimidazole ribotide + S-Adenosyl-L-methionine <=> 4-Amino-2-methyl-5-(phosphooxymethyl)pyrimidine + 5'-Deoxyadenosine + L-Methionine + Formate + CO (R03472, EC 4.1.99.17). Catalysed by phosphomethylpyrimidine synthase: Y958_19845.
7) 4-Amino-2-methyl-5-(phosphooxymethyl)pyrimidine <=> 4-Amino-5-hydroxymethyl-2-methylpyrimidine diphosphate. ATP + 4-Amino-2-methyl-5-(phosphooxymethyl)pyrimidine <=> ADP + 4-Amino-5-hydroxymethyl-2-methylpyrimidine diphosphate (R04509, EC 2.7.4.7). Catalysed by hydroxymethylpyrimidine/phosphomethylpyrimidine kinase: thiD (Y958_09455).
8) 4-Amino-5-hydroxymethyl-2-methylpyrimidine diphosphate + 2-(2-Carboxy-4-methylthiazol-5-yl)ethyl phosphate <=> Thiamin monophosphate. 4-Amino-5-hydroxymethyl-2-methylpyrimidine diphosphate + 2-(2-Carboxy-4-methylthiazol-5-yl)ethyl phosphate <=> Thiamin monophosphate + Diphosphate + CO2 (R10712, EC 2.5.1.3). Catalysed by thiamine-phosphate pyrophosphorylase: thiE (Y958_09585), Y958_12320.
9) Thiamin monophosphate <=> Thiamin diphosphate. ATP + Thiamin monophosphate <=> ADP + Thiamin diphosphate (R00617, EC 2.7.4.16). Catalysed by thiamine-monophosphate kinase: thiL (Y958_07190).

## Pyridoxal phosphate biosynthesis, erythrose-4P => pyridoxal-P (module M00124, partly present)
1) D-Erythrose 4-phosphate <=> 4-Phospho-D-erythronate. Reaction R01825. No gene is listed for this step.
2) 4-Phospho-D-erythronate <=> 2-Oxo-3-hydroxy-4-phosphobutanoate. Reaction R04210. No gene is listed for this step.
3) 2-Oxo-3-hydroxy-4-phosphobutanoate <=> O-Phospho-4-hydroxy-L-threonine. O-Phospho-4-hydroxy-L-threonine + 2-Oxoglutarate <=> 2-Oxo-3-hydroxy-4-phosphobutanoate + L-Glutamate (R05085, EC 2.6.1.52). Catalysed by phosphoserine aminotransferase: Y958_09435.
4) O-Phospho-4-hydroxy-L-threonine <=> 2-Amino-3-oxo-4-phosphonooxybutyrate. O-Phospho-4-hydroxy-L-threonine + NAD+ <=> 2-Amino-3-oxo-4-phosphonooxybutyrate + NADH + H+ (R05681, EC 1.1.1.262). Catalysed by 4-hydroxythreonine-4-phosphate dehydrogenase: Y958_18200.
5) 2-Amino-3-oxo-4-phosphonooxybutyrate <=> 3-Amino-2-oxopropyl phosphate. 2-Amino-3-oxo-4-phosphonooxybutyrate <=> 3-Amino-2-oxopropyl phosphate + CO2 (R07406, EC 1.1.1.262). Catalysed by 4-hydroxythreonine-4-phosphate dehydrogenase: Y958_18200.
6) 3-Amino-2-oxopropyl phosphate <=> Pyridoxine phosphate. 3-Amino-2-oxopropyl phosphate + 1-Deoxy-D-xylulose 5-phosphate <=> Pyridoxine phosphate + Orthophosphate + 2 H2O (R05838, EC 2.6.99.2). Catalysed by pyridoxine 5-phosphate synthase: Y958_06995.
7) Pyridoxine phosphate <=> Pyridoxal phosphate. Pyridoxine phosphate + Oxygen <=> Hydrogen peroxide + Pyridoxal phosphate (R00278, EC 1.4.3.5). Catalysed by pyridoxamine 5'-phosphate oxidase: pdxH (Y958_03660).

## Adenine ribonucleotide degradation, AMP => Urate (module M00958, partly present)
1) AMP <=> IMP. Reaction R00181. No gene is listed for this step.
2) IMP <=> Inosine. IMP + H2O <=> Inosine + Orthophosphate (R01126, EC 3.1.3.5). Catalysed by 5'/3'-nucleotidase: Y958_08875, Y958_17595.
3) From the substrate of step 1: AMP <=> Adenosine. AMP + H2O <=> Adenosine + Orthophosphate (R00183, EC 3.1.3.5). Catalysed by 5'/3'-nucleotidase: Y958_08875, Y958_17595.
4) Adenosine <=> Inosine. Adenosine + H2O <=> Inosine + Ammonia (R01560, EC 3.5.4.4). Catalysed by adenosine deaminase: Y958_22275.
5) Inosine <=> Hypoxanthine. Reaction R01863. No gene is listed for this step.
6) Hypoxanthine <=> Xanthine. Hypoxanthine + NAD+ + H2O <=> Xanthine + NADH + H+ (R01768, EC 1.17.1.4). Catalysed by xanthine dehydrogenase YagR molybdenum-binding subunit: Y958_24695, Y958_29535; xanthine dehydrogenase YagS FAD-binding subunit: Y958_24690, Y958_29530; xanthine dehydrogenase small subunit: xdhA (Y958_22370); xanthine dehydrogenase large subunit: xdhB (Y958_22375); xanthine dehydrogenase YagT iron-sulfur-binding subunit: Y958_24685, Y958_29525.
